One subsystem of KBase model GCF_000147355.1, a genome-scale metabolic model of Sulfurimonas autotrophica DSM 16294: 11 reactions and 15 genes.
The model file names no subsystems; reactions are grouped by the subsystem or pathway that their identifiers have in BiGG, VMH, KEGG or MetaCyc, so a group may be only a fragment of its pathway.

- H2O + O2 + L-Aspartate → NH3 + H2O2 + Oxaloacetate in the cytosol. L-Aspartic acid:oxygen oxidoreductase (deaminating) (EC 1.4.3.16, 1.4.3.2), encoded by SAUT_RS09080.
- 2-Oxoglutarate + L-Aspartate ⇌ L-Glutamate + Oxaloacetate in the cytosol. L-Aspartate:2-oxoglutarate aminotransferase (EC 2.6.1.1), encoded by SAUT_RS09685 and SAUT_RS05580.
- L-Glutamine + D-fructose-6-phosphate ⇌ L-Glutamate + D-Glucosamine phosphate in the cytosol. L-glutamine:D-fructose-6-phosphate isomerase (deaminating) (EC 2.6.1.16), encoded by SAUT_RS07695.
- ATP + NH3 + L-Glutamate → ADP + Phosphate + L-Glutamine + H+ in the cytosol. L-Glutamate:ammonia ligase (ADP-forming) (EC 6.3.1.2), encoded by SAUT_RS09520.
- H2O + ATP + L-Aspartate + L-Glutamine → PPi + AMP + L-Glutamate + 2 H+ + L-Asparagine in the cytosol. L-aspartate:L-glutamine amido-ligase (AMP-forming) (EC 6.3.5.4), encoded by SAUT_RS00585.
- H2O + NADP + L-Glutamate ⇌ NADPH + NH3 + 2-Oxoglutarate + H+ in the cytosol. L-Glutamate:NADP+ oxidoreductase (deaminating) (EC 1.4.1.3, 1.4.1.4), encoded by SAUT_RS07745.
- NADP + 2 L-Glutamate ⇌ NADPH + 2-Oxoglutarate + L-Glutamine + H+ in the cytosol. L-Glutamate:NADP+ oxidoreductase (transaminating) (EC 1.4.1.13), encoded by SAUT_RS05595 and SAUT_RS09285 and SAUT_RS05355 and SAUT_RS05350.
- H2O + L-Glutamine → NH3 + L-Glutamate in the cytosol. L-Glutamine amidohydrolase (EC 3.5.1.2, 3.5.1.38, 6.3.5.4), encoded by SAUT_RS01900 or SAUT_RS04005.
- ATP + L-Aspartate + Citrulline ⇌ PPi + AMP + 2 H+ + L-Argininosuccinate in the cytosol. L-Citrulline:L-aspartate ligase (AMP-forming) (EC 6.3.4.5), encoded by SAUT_RS04490.
- L-Argininosuccinate ⇌ L-Arginine + Fumarate in the cytosol. 2-(Nomega-L-arginino)succinate arginine-lyase (fumarate-forming) (EC 4.3.2.1), encoded by SAUT_RS04655.
- Pyruvate + Glycine → L-Alanine + Glyoxalate in the cytosol. L-Alanine:glyoxylate aminotransferase (EC 2.6.1.44), no gene assigned.

Genes: SAUT_RS09080, SAUT_RS00585, SAUT_RS04655, SAUT_RS07695, SAUT_RS09520, SAUT_RS01900, SAUT_RS04005, SAUT_RS07745, SAUT_RS09685, SAUT_RS05580, SAUT_RS04490, SAUT_RS05595, SAUT_RS09285, SAUT_RS05355, SAUT_RS05350

Subsystem: Alanine, aspartate and glutamate metabolism